Reactions with no subsystem in an organism or community that the file does not name
Subsystem of NT5006 (franciscozorrilla/melanie_screen_GEMs), a genome-scale metabolic model of an organism or community that the file does not name. It holds 19 reactions and 19 genes.

1. Alcohol dehydrogenase (butanol) NADP depnedent (ALCD4y), EC 1.1.1, 1.1.1.-, 1.1.1.1
   Nicotinamide adenine dinucleotide phosphate + Butanol -> Butanal + H+ + Nicotinamide adenine dinucleotide phosphate - reduced  (cytosol)
   Genes: NZ_CP068170_1_593

2. Arsenate reductase (thioredoxin) (ASR2), EC 1.20.4.4
   Arsenate + Reduced thioredoxin -> Arsenite + H2O + Oxidized thioredoxin  (cytosol)
   Genes: NZ_CP068170_1_2849

3. Cysteine transaminase irreversible (CYSTAi), EC 2.6.1.3
   L-Glutamate + Mercaptopyruvate -> 2-Oxoglutarate + L-Cysteine  (cytosol)
   Genes: NZ_CP068170_1_82

4. SCYSSL (SCYSSL_1)
   2 Reduced glutathione + S-Sulfo-L-cysteine <-> L-Cysteine + Oxidized glutathione + H+ + Sulfite  (cytosol)

5. Biomass reaction (Growth)
   0.000215957 10-Formyltetrahydrofolate + 0.497466 L-Alanine + 0.000215957 S-Adenosyl-L-methionine + 0.286451 L-Arginine + 0.233442 L-Asparagine + 0.233442 L-Aspartate + 52.4155 ATP + 0.00504062 Calcium + 0.00504062 Chloride + 0.000557809 Coenzyme A + 9.68419e-05 Co2+ + 0.129292 CTP + 0.000686609 Cu2+ + 0.0886878 L-Cysteine + 0.0253397 DATP + 0.0261638 DCTP + 0.0261638 DGTP + 0.0253397 DTTP + 0.000215957 Flavin adenine dinucleotide oxidized + 0.00650293 Fe2+ + 0.00756142 Fe3+ + 0.254849 L-Glutamine + 0.254849 L-Glutamate + 0.59329 Glycine + 0.208303 GTP + 47.0666 H2O + 0.0917461 L-Histidine + 0.281354 L-Isoleucine + 0.189029 Potassium + 0.436303 L-Leucine + 0.332324 L-Lysine + 0.148832 L-Methionine + 0.00840103 Magnesium + 0.000215957 5,10-Methylenetetrahydrofolate + 0.000669178 Mn2+ + 9.68419e-05 Menaquinol 8 + 0.00177318 Nicotinamide adenine dinucleotide + 0.000432883 Nicotinamide adenine dinucleotide phosphate + 0.179414 L-Phenylalanine + 0.214074 L-Proline + 0.000215957 Pyridoxal 5'-phosphate + 0.000215957 Riboflavin + 0.208977 L-Serine + 0.004201 Sulfate + 0.000215957 5,6,7,8-Tetrahydrofolate + 0.000215957 Thiamine diphosphate + 0.245675 L-Threonine + 0.0550478 L-Tryptophan + 0.133541 L-Tyrosine + 0.0968419 Undecaprenyl-diphospho-N-acetylmuramoyl-(N-acetylglucosamine)-L-ala-D-glu-meso-2,6-diaminopimeloyl-D-ala-D-ala + 0.139553 UTP + 0.409798 L-Valine + 0.000330231 Zinc -> 52.2462 ADP + 52.2462 H+ + 52.242 Phosphate + 0.749462 Diphosphate  (cytosol)

6. Sulfite reductase (ferredoxin dependent) (SULR3_1)
   8 H+ + Sulfite + 3 Ferredoxin (reduced form 4:2) -> 3 H2O + Hydrogen sulfide + 3 Ferredoxin (oxidized form 4:2)  (cytosol)
   Genes: NZ_CP068170_1_2489 and NZ_CP068170_1_2490

7. Oxygen Independent coproporphyrinogen-III oxidase (CPPPGOAN2_1)
   2 S-Adenosyl-L-methionine + Coproporphyrinogen III + 2 Nicotinamide adenine dinucleotide phosphate - reduced + 2 Ferredoxin (oxidized form 4:2) -> 2 CO2 + 2 5'-Deoxyadenosine + 2 H+ + 2 L-Methionine + 2 Nicotinamide adenine dinucleotide phosphate + Protoporphyrinogen IX + 2 Ferredoxin (reduced form 4:2)  (cytosol)
   Genes: NZ_CP068170_1_663

8. Ferredoxin : nadp reductase (FRNDPR2r_1)
   H+ + Nicotinamide adenine dinucleotide - reduced + 2 Nicotinamide adenine dinucleotide phosphate + Ferredoxin (reduced form 4:2) -> Nicotinamide adenine dinucleotide + 2 Nicotinamide adenine dinucleotide phosphate - reduced + Ferredoxin (oxidized form 4:2)  (cytosol)
   Genes: NZ_CP068170_1_3111

9. Pyruvate synthase (POR_2)
   Coenzyme A + Pyruvate + Ferredoxin (oxidized form 4:2) <-> Acetyl-CoA + CO2 + H+ + Ferredoxin (reduced form 4:2)  (cytosol)
   Genes: NZ_CP068170_1_1298 or (NZ_CP068170_1_111 and NZ_CP068170_1_112)

10. Nitrogenase (NIT1b_1)
   16 ATP + 16 H2O + 4 Ferredoxin (reduced form 4:2) + Nitrogen -> 16 ADP + 6 H+ + H2 + 2 Ammonium + 16 Phosphate + 4 Ferredoxin (oxidized form 4:2)  (cytosol)
   Genes: NZ_CP068170_1_335

11. Cystathionine b synthase (CYSTS_2)
   L-Homocysteine + L-Serine -> H2O + L Cystathionine  (cytosol)

12. Cystathionine g lyase (CYSTGL_1)
   H2O + L Cystathionine -> 2-Oxobutanoate + L-Cysteine + Ammonium  (cytosol)
   Genes: NZ_CP068170_1_2055

13. Flavodoxin reductase (NADPH) (FLDR), EC 1.19.1.1, 1.19.1.
   H+ + Nicotinamide adenine dinucleotide phosphate - reduced + Flavodoxin (oxidized) - obsolete -> Nicotinamide adenine dinucleotide phosphate + Flavodoxin (reduced) - obsolete  (cytosol)

14. Glutathione peroxidase (GTHPe_1)
   Oxidized glutathione + 2 H2O <-> 2 Reduced glutathione + Hydrogen peroxide  (extracellular space)
   Genes: NZ_CP068170_1_3265

15. IMP cyclohydrolase (ICH), EC 3.5.4.10
   5-Formamido-1-(5-phospho-D-ribosyl)imidazole-4-carboxamide -> H2O + IMP  (cytosol)
   Genes: NZ_CP068170_1_844

16. Acetohydroxy acid isomeroreductase (KARA1i), EC 1.1.1.86
   (S)-2-Acetolactate + H+ + Nicotinamide adenine dinucleotide phosphate - reduced -> (R)-2,3-Dihydroxy-3-methylbutanoate + Nicotinamide adenine dinucleotide phosphate  (cytosol)
   Genes: NZ_CP068170_1_2982

17. KDOCT, EC 2.7.7.38
   CTP + 3-Deoxy-D-manno-2-octulosonate -> CMP-3-deoxy-D-manno-octulosonate + Diphosphate  (cytosol)

18. NADH oxidase (NOX), EC 1.6.3.3
   H+ + Nicotinamide adenine dinucleotide - reduced + O2 -> Hydrogen peroxide + Nicotinamide adenine dinucleotide  (cytosol)
   Genes: NZ_CP068170_1_236 and NZ_CP068170_1_237

19. Phosphoglycerate mutase (PGM_1), EC 5.4.2.12
   3-Phospho-D-glycerate <-> D-Glycerate 2-phosphate  (cytosol)
   Genes: NZ_CP068170_1_1771 or NZ_CP068170_1_3026

Genes: NZ_CP068170_1_593, NZ_CP068170_1_2849, NZ_CP068170_1_663, NZ_CP068170_1_82, NZ_CP068170_1_2055, NZ_CP068170_1_3111, NZ_CP068170_1_3265, NZ_CP068170_1_844, NZ_CP068170_1_2982, NZ_CP068170_1_335, NZ_CP068170_1_236, NZ_CP068170_1_237, NZ_CP068170_1_1771, NZ_CP068170_1_3026, NZ_CP068170_1_1298, NZ_CP068170_1_111, NZ_CP068170_1_112, NZ_CP068170_1_2489, NZ_CP068170_1_2490